One subsystem of cl2-2c_transposed_filled_constrained (YahyaFarooqi/AntiGEM), a genome-scale metabolic model of Bacillus subtilis subsp. subtilis str. 168: 29 reactions and 19 genes.
The model file names no subsystems; reactions are grouped by the subsystem or pathway that their identifiers have in BiGG, VMH, KEGG or MetaCyc, so a group may be only a fragment of its pathway.

1. Adenosine kinase, EC 2.7.1.74, 2.7.1.20
   Adenosine + ATP => ADP + AMP + H+  (cytosol)
   Genes: dck [BSU00140]
   Rhea 20827, 20824; KEGG R00185; MetaNetX MNXR95456 Closed in the default model.

2. Adenylate kinase, EC 2.7.4.3
   AMP + ATP => 2 ADP  (cytosol)
   Genes: adk [BSU01370]
   Rhea 12975, 12973; KEGG R00127; MetaNetX MNXR95450

3. Deoxyadenylate kinase, EC 2.7.4.11, 2.7.4.13, 2.7.4.3
   ATP + DAMP => ADP + DADP  (cytosol)
   Genes: adk [BSU01370]
   Rhea 23100, 23103; KEGG R01547; MetaNetX MNXR96117 Closed in the default model.

4. ATP:cytidine 5'-phosphotransferase, EC 2.7.1.48, 2.7.1.213
   ATP + Cytidine => ADP + CMP + H+  (cytosol)
   Genes: udk [BSU27330]
   Rhea 24675, 24676; KEGG R00513; MetaNetX MNXR97041

5. Cytidylate kinase (CMP), EC 2.7.4.25, 2.7.4.14
   ATP + CMP => ADP + CDP  (cytosol)
   Genes: cmk [BSU22890]
   Rhea 11603, 11601; KEGG R00512; MetaNetX MNXR97047

6. Nucleoside-diphosphate kinase (ATP:CDP), EC 2.7.4.6
   ATP + CDP => ADP + CTP  (cytosol)
   Genes: ndk [BSU22730]
   Rhea 25240, 25239; KEGG R00570; MetaNetX MNXR101936

7. Ribonucleoside-diphosphate reductase (CDP), EC 1.17.4.1
   CDP + Reduced thioredoxin => DCDP + H2O + Oxidized thioredoxin  (cytosol)
   Genes: nrdE [BSU17380] and nrdF [BSU17390] and nrdI [BSU17370]
   KEGG R02024; MetaNetX MNXR104064

8. Nucleoside-diphosphate kinase (ATP:dCDP), EC 2.7.4.6
   ATP + DCDP => ADP + DCTP  (cytosol)
   Genes: ndk [BSU22730]
   Rhea 27678, 27681; KEGG R02326; MetaNetX MNXR101939

9. Deoxyguanylate kinase (dGMP:ATP), EC 2.7.4.13, 2.7.4.12, 2.7.4.8
   ATP + DGMP => ADP + DGDP  (cytosol)
   Genes: gmk [BSU15680]
   Rhea 12697, 12699; KEGG R02090; MetaNetX MNXR97320

10. Nucleoside-diphosphate kinase (ATP:dGDP), EC 2.7.4.6
   ATP + DGDP => ADP + DGTP  (cytosol)
   Genes: ndk [BSU22730]
   Rhea 27692, 27690; KEGG R01857; MetaNetX MNXR96118

11. Guanylate kinase (GMP:ATP), EC 2.7.4.8
   ATP + GMP => ADP + GDP  (cytosol)
   Genes: gmk [BSU15680]
   Rhea 20783, 20782; KEGG R00332; MetaNetX MNXR100144

12. Guanine phosphoribosyltransferase, EC 2.4.2.8, 2.4.2.7, 2.4.2.22
   GMP + Diphosphate => Guanine + 5-Phospho-alpha-D-ribose 1-diphosphate  (cytosol)
   Genes: hprT [BSU00680]
   Rhea 25427, 25426; KEGG R01229; MetaNetX MNXR100409

13. Purine-nucleoside phosphorylase (Deoxyguanosine), EC 2.4.2.1, 2.4.2.4
   2-Deoxy-D-ribose 1-phosphate + Guanine => Deoxyguanosine + Phosphate  (cytosol)
   Genes: deoD [BSU19630] or pupG [BSU23490]
   Rhea 27741, 27738; KEGG R01969; MetaNetX MNXR103346

14. Deoxyuridine phosphorylase, EC 2.4.2.3, 2.4.2.1, 2.4.2.4, 2.4.2.2
   Deoxyuridine + Phosphate => 2-Deoxy-D-ribose 1-phosphate + Uracil  (cytosol)
   Genes: pdp [BSU39400]
   Rhea 22825, 22824; KEGG R02484; MetaNetX MNXR97818 Closed in the default model.

15. Nucleoside-diphosphate kinase (ATP:GDP), EC 2.7.4.6
   ATP + GDP => ADP + GTP  (cytosol)
   Genes: ndk [BSU22730]
   Rhea 27689, 27686; KEGG R00330; MetaNetX MNXR96119

16. Nucleoside-diphosphate kinase (ATP:UDP), EC 2.7.4.6
   ATP + UDP => ADP + UTP  (cytosol)
   Genes: ndk [BSU22730]
   Rhea 25101, 25098; KEGG R00156; MetaNetX MNXR101935

17. Pyrimidine-nucleoside phosphorylase (uracil), EC 2.4.2.3, 2.4.2.2
   Phosphate + Uridine => Alpha-D-Ribose 1-phosphate + Uracil  (cytosol)
   Genes: pdp [BSU39400]
   Rhea 24391, 24388; KEGG R01876; MetaNetX MNXR103377 Closed in the default model.

18. Nicotinate-nucleotide adenylyltransferase, EC 2.7.7.18, 2.7.7.1
   ATP + H+ + Nicotinate D-ribonucleotide => Deamino-NAD+ + Diphosphate  (cytosol)
   Genes: nadD [BSU25640]
   Rhea 22863, 22861; KEGG R03005; MetaNetX MNXR101978

19. Ribonucleoside-diphosphate reductase (UDP), EC 1.17.4.1
   Reduced thioredoxin + UDP => DUDP + H2O + Oxidized thioredoxin  (cytosol)
   Genes: nrdE [BSU17380] and nrdF [BSU17390] and nrdI [BSU17370]
   KEGG R02018; MetaNetX MNXR104066

20. Thymidylate synthase, EC 2.1.1.45
   DUMP + 5,10-Methylenetetrahydrofolate => 7,8-Dihydrofolate + DTMP  (cytosol)
   Genes: thyA [BSU17680] or thyB [BSU21820]
   Rhea 12106, 12104; KEGG R02101; MetaNetX MNXR104889

21. DTMP kinase, EC 2.7.4.13, 2.7.4.12, 2.7.4.9
   ATP + DTMP => ADP + DTDP  (cytosol)
   Genes: tmk [BSU00280]
   Rhea 13520, 13518; KEGG R02094; MetaNetX MNXR97804

22. Nucleoside-diphosphate kinase (ATP:dTDP), EC 2.7.4.6
   ATP + DTDP => ADP + DTTP  (cytosol)
   Genes: ndk [BSU22730]
   Rhea 27682, 27684; KEGG R02093; MetaNetX MNXR101937

23. 5'-nucleotidase (dTMP), EC 3.1.3.35, 3.1.3.89, 3.1.3.5
   DTMP + H2O => Phosphate + Thymidine  (cytosol)
   Genes: yfkN [BSU07840]
   Rhea 11081, 11083; KEGG R01569; MetaNetX MNXR102035

24. Thymidine phosphorylase, EC 2.4.2.4, 2.4.2.2
   Phosphate + Thymidine => 2-Deoxy-D-ribose 1-phosphate + Thymine  (cytosol)
   Genes: pdp [BSU39400]
   Rhea 16040, 16038; KEGG R01570; MetaNetX MNXR104887

25. Uridine kinase  ATPUridine, EC 2.7.1.48, 2.7.1.213
   ATP + Uridine => ADP + H+ + UMP  (cytosol)
   Genes: udk [BSU27330]
   Rhea 16828, 16826; KEGG R00964; MetaNetX MNXR105162 Closed in the default model.

26. UMP kinase, EC 2.7.4.4, 2.7.4.22, 2.7.4.14
   ATP + UMP => ADP + UDP  (cytosol)
   Genes: cmk [BSU22890] or pyrH [BSU16510]
   Rhea 24400, 24402; KEGG R00158; MetaNetX MNXR105118

27. Purine-nucleoside phosphorylase (Adenosine), EC 2.4.2.1
   Adenosine + Phosphate => Adenine + Alpha-D-Ribose 1-phosphate  (cytosol)
   Genes: pupG [BSU23490] or deoD [BSU19630]
   Rhea 27644, 27645; KEGG R01561; MetaNetX MNXR103343 Closed in the default model.

28. Purine-nucleoside phosphorylase (Deoxyadenosine), EC 2.4.2.1
   Deoxyadenosine + Phosphate => 2-Deoxy-D-ribose 1-phosphate + Adenine  (cytosol)
   Genes: deoD [BSU19630] or pupG [BSU23490]
   Rhea 27743, 27742; KEGG R02557; MetaNetX MNXR103344 Closed in the default model.

29. Ribonucleoside-diphosphate reductase (ADP), EC 1.17.4.1
   ADP + Reduced thioredoxin => DADP + H2O + Oxidized thioredoxin  (cytosol)
   Genes: nrdE [BSU17380] and nrdF [BSU17390] and nrdI [BSU17370]
   KEGG R02017; MetaNetX MNXR104060

Subsystem: Nucleotide Salvage Pathway